Model Exported from COBRA Toolbox (hongzhonglu/yeast_GEM_multi_omics_analysis): Sulfur metabolism
Organism: Saccharomyces cerevisiae S288C
12 reactions and 11 genes.

reaction | equation | compartment | EC | gene rule | PMID
r_4326: thiosulfate:cyanide sulfurtranserase | hydrogen cyanide + thiosulfate <-> 2 H+ + sulphite + thiocyanate | cytoplasm | - | TUM1 [YOR251C] or RDL1 [YOR285W] or RDL2 [YOR286W] | -
r_4354: hypotaurine:NAD+ oxidoreductase | H2O + NAD + hypotaurine -> H+ + NADH + taurine | cytoplasm | - | - | -
r_4432: FMNH2-dependent alkanesulfonate monooxygenase | FMNH2 + oxygen + 2-hydroxyethane-1-sulfonate -> FMN + glycolaldehyde + 2 H+ + H2O + sulphite | cytoplasm | - | - | -
r_1027: sulfite reductase (NADPH2) | 4 H+ + 3 NADPH + sulphite -> 3 H2O + hydrogen sulfide + 3 NADP(+) | cytoplasm | - | MET10 [YFR030W] and MET5 [YJR137C] | -
r_4481: Hydrogen sulfide oxidation | hydrogen sulfide + 2 oxygen -> H+ + sulphate | cytoplasm | - | - | -
r_1026: sulfate adenylyltransferase (ADP) | ADP + H+ + sulphate -> 5'-adenylyl sulfate + phosphate | cytoplasm | - | APA1 [YCL050C] | -
r_0154: adenylyl-sulfate kinase | 5'-adenylyl sulfate + ATP -> 3'-phospho-5'-adenylyl sulfate + ADP + H+ | cytoplasm | - | MET14 [YKL001C] | -
r_0883: phosphoadenylyl-sulfate reductase (thioredoxin) | 3'-phospho-5'-adenylyl sulfate + TRX1 -> adenosine 3',5'-bismonophosphate + H+ + sulphite + TRX1 disulphide | cytoplasm | - | (TRX2 [YGR209C] and MET16 [YPR167C]) or (TRX1 [YLR043C] and MET16 [YPR167C]) | -
r_0032: 3',5'-bisphosphate nucleotidase | adenosine 3',5'-bismonophosphate + H2O -> AMP + phosphate | cytoplasm | - | MET22 [YOL064C] | -
r_4703: 3-mercaptopyruvate sulfurtransferase | TRX1 + 3-mercaptopyruvate <-> hydrogen sulfide + pyruvate + TRX1 disulphide | cytoplasm | - | TUM1 [YOR251C] | -
r_4707: trithionate thiosulfohydrolase | H2O + trithionate <-> sulphate + thiosulfate | cytoplasm | - | - | -
r_4702: L-cysteine:2-oxoglutarate aminotransferase | 2-oxoglutarate + L-cysteine <-> L-glutamate + 3-mercaptopyruvate | cytoplasm | - | - | -